AGORA2 Bifidobacterium breve JCM 7019: Pentose phosphate pathway
Organism: Bifidobacterium breve JCM 7019
17 reactions and 17 genes.

1. Deoxyribokinase, EC 2.7.1.15
   ATP + 2-deoxy-D-ribose -> 2-deoxy-D-ribose 5-phosphate(2-) + ADP + H+  (cytosol)
   Genes: B7019_RS06360 or B7019_RS07630 or B7019_RS09035

2. Sedoheptulose 1,7-bisphosphate D-glyceraldehyde-3-phosphate-lyase, EC 4.1.2.13
   Sedoheptulose 1,7-bisphosphate <-> Dihydroxyacetone phosphate + D-Erythrose 4-phosphate  (cytosol)
   Genes: B7019_RS00465

3. Transaldolase, EC 2.2.1.2
   Glyceraldehyde 3-phosphate + Sedoheptulose 7-phosphate <-> D-Erythrose 4-phosphate + D-Fructose 6-phosphate  (cytosol)
   Genes: B7019_RS05400

4. Transketolase, EC 2.2.1.1
   D-Erythrose 4-phosphate + D-xylulose 5-phosphate(2-) <-> D-Fructose 6-phosphate + Glyceraldehyde 3-phosphate  (cytosol)
   Genes: B7019_RS05405

5. Transketolase, EC 2.2.1.1
   alpha-D-Ribose 5-phosphate + D-xylulose 5-phosphate(2-) <-> Glyceraldehyde 3-phosphate + Sedoheptulose 7-phosphate  (cytosol)
   Genes: B7019_RS05405

6. beta-D-Glucose-6-phosphateNADP+ 1-oxoreductase, EC 1.1.1.49
   beta-D-glucose 6-phosphate + NADP+ <-> 6-phospho-D-glucono-1,5-lactone + H+ + NADPH  (cytosol)
   Genes: B7019_RS01080

7. 6-Phosphogluconolactonase, EC 3.1.1.31
   6-phospho-D-glucono-1,5-lactone + H2O -> 6-Phospho-D-gluconate + H+  (cytosol)
   Genes: B7019_RS01070

8. Phosphogluconate Dehydrogenase, EC 1.1.1.351, 1.1.1.44
   6-Phospho-D-gluconate + NADP+ -> CO2 + NADPH + D-ribulose 5-phosphate(2-)  (cytosol)
   Genes: B7019_RS01065

9. Ribulose 5-Phosphate 3-Epimerase, EC 5.1.3.1
   D-ribulose 5-phosphate(2-) <-> D-xylulose 5-phosphate(2-)  (cytosol)
   Genes: B7019_RS07495 or B7019_RS05625

10. D-Xylulose 5-phosphate D-glyceraldehyde-3-phosphate-lyase, EC 4.1.2.22
   phosphate + D-xylulose 5-phosphate(2-) -> Acetyl phosphate + Glyceraldehyde 3-phosphate + H2O  (cytosol)
   Genes: B7019_RS03830

11. Ribose-5-Phosphate Isomerase, EC 5.3.1.6
   alpha-D-Ribose 5-phosphate <-> D-ribulose 5-phosphate(2-)  (cytosol)
   Genes: B7019_RS08485

12. phosphogluconate dehydrogenase, NAD-dependent
   6-Phospho-D-gluconate + NAD+ -> CO2 + NADH + D-ribulose 5-phosphate(2-)  (cytosol)
   Genes: B7019_RS01065

13. glucose 6-phosphate dehydrogenase
   D-Glucose 6-phosphate + NADP+ -> 6-phospho-D-glucono-1,5-lactone + H+ + NADPH  (cytosol)
   Genes: B7019_RS01080

14. Ribokinase, EC 2.7.1.15
   ATP + D-ribose -> ADP + H+ + alpha-D-Ribose 5-phosphate  (cytosol)
   Genes: B7019_RS09035 or B7019_RS07630 or B7019_RS06360

15. Phosphoribosylpyrophosphate Synthetase, EC 2.7.6.1
   ATP + alpha-D-Ribose 5-phosphate <-> AMP + H+ + 5-Phospho-alpha-D-ribose 1-diphosphate  (cytosol)
   Genes: B7019_RS01180 or B7019_RS03770

16. Xylitol Dehydrogenase (D-Xyulose-Forming), EC 1.1.1.9
   NAD+ + xylitol <-> H+ + NADH + D-xylulose  (cytosol)
   Genes: B7019_RS08715

17. Xylulokinase, EC 2.7.1.17
   ATP + D-xylulose -> ADP + H+ + D-xylulose 5-phosphate(2-)  (cytosol)
   Genes: B7019_RS09505

Genes: B7019_RS06360, B7019_RS07630, B7019_RS09035, B7019_RS00465, B7019_RS01080, B7019_RS01065, B7019_RS01070, B7019_RS01180, B7019_RS03770, B7019_RS07495, B7019_RS05625, B7019_RS08485, B7019_RS05400, B7019_RS05405, B7019_RS03830, B7019_RS09505, B7019_RS08715